Glycine and Serine Metabolism in an organism or community that the file does not name
Subsystem of bin.2.orig (franciscozorrilla/metaGEM), a genome-scale metabolic model of an organism or community that the file does not name. It holds 5 reactions and 1 gene.
The model file names no subsystems; reactions are grouped by the subsystem or pathway that their identifiers have in BiGG, VMH, KEGG or MetaCyc, so a group may be only a fragment of its pathway.

1. D-serine dehydrogenase (DSERDHr)
   Nicotinamide adenine dinucleotide phosphate + D-Serine <=> 2-Aminomalonate semialdehyde + H+ + Nicotinamide adenine dinucleotide phosphate - reduced  (cytosol)

2. L-serine dehydrogenase (LSERDHr), EC 1.1.1.276
   Nicotinamide adenine dinucleotide phosphate + L-Serine <=> 2-Aminomalonate semialdehyde + H+ + Nicotinamide adenine dinucleotide phosphate - reduced  (cytosol)

3. Phosphoglycerate dehydrogenase (PGCD), EC 1.1.1.95
   3-Phospho-D-glycerate + Nicotinamide adenine dinucleotide => 3-Phosphohydroxypyruvate + H+ + Nicotinamide adenine dinucleotide - reduced  (cytosol)
   Genes: NODE_688_length_4353_cov_2_425314

4. Phosphoserine transaminase (PSERT), EC 2.6.1.52
   3-Phosphohydroxypyruvate + L-Glutamate => 2-Oxoglutarate + O-Phospho-L-serine  (cytosol)
   Genes: NODE_688_length_4353_cov_2_425314

5. Phosphoserine phosphatase (L-serine) (PSP_L), EC 3.1.3.3
   H2O + O-Phospho-L-serine => Phosphate + L-Serine  (cytosol)